Pathway: Pantothenate and CoA biosynthesis - Wolbachia endosymbiont of Delia radicum
KEGG pathway wej00770
Organism: Wolbachia endosymbiont of Delia radicum (Prokaryotes > Bacteria > Alphaproteobacteria > Wolbachia)
The steps and any description are KEGG's general ones. This genome's genes are matched to them by orthology.
Class: Metabolism > Metabolism of cofactors and vitamins

Reactions:
* Pantetheine 4'-phosphate <=> Dephospho-CoA. ATP + Pantetheine 4'-phosphate <=> Diphosphate + Dephospho-CoA (R03035, EC 2.7.7.3). Catalysed by pantetheine-phosphate adenylyltransferase: coaD (L2227_02980).
* Dephospho-CoA => CoA. ATP + Dephospho-CoA <=> ADP + CoA (R00130, EC 2.7.1.24). Catalysed by dephospho-CoA kinase: coaE (L2227_07150).
* CoA + Apo-[acyl-carrier protein] => Acyl-carrier protein + Adenosine 3',5'-bisphosphate. CoA + Apo-[acyl-carrier protein] <=> Adenosine 3',5'-bisphosphate + Acyl-carrier protein (R01625, EC 2.7.8.7). Catalysed by holo-[acyl-carrier protein] synthase: L2227_04135.
